C_reinhardtii_iCre1355_auto (ankueken/network_reduction_by_balanced_complexes): Nitrogen metabolism
Organism: Chlamydomonas reinhardtii
19 reactions and 26 genes.

1. asparagine synthase (glutamine-hydrolysing)
   L-Aspartate + ATP + L-Glutamine + H2O → AMP + L-Asparagine + L-Glutamate + H+ + Diphosphate  (cytosol)
   Genes: Cre01.g004300.t1.2 or Cre07.g321050.t1.1

2. asparaginase, EC 3.5.1.1, 3.5.1.38, 3.5.5.4
   L-Asparagine + H+ + H2O → L-Aspartate + Ammonium  (glyoxysome)
   Genes: Cre13.g576150.t1.1 or (Cre08.g385400.t1.2 or Cre08.g385400.t2.1)

3. glutamate---ammonia ligase, mitochondria, EC 6.3.1.2
   ATP + L-Glutamate + Ammonium → ADP + L-Glutamine + H+ + Phosphate  (mitochondria)

4. glycine synthase
   CO2 + 5,10-Methylenetetrahydrofolate + NADH + Ammonium → Glycine + NAD+ + 5,6,7,8-Tetrahydrofolate  (mitochondria)
   Genes: Cre10.g459000.t1.1 and (Cre12.g552850.t1.1 or Cre03.g193750.t1.1)

5. nitrite reductase (NO-forming)
   Ferrocytochrome c + 2 H+ + Nitrite → Ferricytochrome c + H2O + Nitric oxide  (chloroplast)
   Genes: Cre08.g360550.t1.1 and (Cre16.g651050.t1.2 or Cre16.g670950.t1.2)

6. Ammonia:ferredoxin oxidoreductase, EC 1.7.7.1
   6 Reduced ferredoxin + Nitrite → 6 Oxidized ferredoxin + 4 H+ + 2 H2O + Ammonium  (chloroplast)
   Genes: Cre09.g410750.t1.2 and (Cre16.g658400.t1.2 or Cre17.g700950.t1.2 or Cre03.g183850.t1.2 or Cre06.g306350.t1.2 or (Cre07.g334800.t1.2 or Cre07.g334800.t2.1))

7. nitric oxide, NADH2:oxygen oxidoreductase, EC 1.14.12.17
   NADH + 2 Nitric oxide + 2 O2 → H+ + NAD+ + 2 Nitrate  (cytosol)
   Genes: Cre01.g000350.t1.1

8. nitrate reductase (NADH), EC 1.7.1.1, 1.7.1.2
   H+ + NADH + Nitrate → H2O + NAD+ + Nitrite  (cytosol)
   Genes: Cre09.g410950.t1.2

9. nitric oxide, NADPH2:oxygen oxidoreductase, EC 1.14.12.17
   NADPH + 2 Nitric oxide + 2 O2 → H+ + NADP+ + 2 Nitrate  (cytosol)
   Genes: Cre01.g000350.t1.1

10. urea carboxylase, mitochondria, EC 6.3.4.6
   ATP + Bicarbonate + Urea → ADP + Allophanate + 2 H+ + Phosphate  (mitochondria)
   Genes: Cre08.g360050.t1.1 or Cre08.g360050.t2.1

11. histidase
   L-Histidine → Ammonium + Urocanate  (cytosol)

12. urocanase, EC 4.2.1.49
   H2O + Urocanate → 4-Imidazolone-5-propanoate + H+  (cytosol)

13. 4-oxoglutaramate generation (non-enzymatic)
   4-Imidazolone-5-propanoate + H+ + 3 H2O + 2 NAD+ → 4-oxoglutaramate + Formate + 2 NADH + Ammonium  (cytosol)

14. Hydrolysis (non-enzymatic)
   4-oxoglutaramate + H2O → 2-Oxoglutarate + Ammonium  (cytosol)

15. glutamate---ammonia ligase, chloroplast, EC 6.3.1.2
   ATP + L-Glutamate + Ammonium → ADP + L-Glutamine + H+ + Phosphate  (chloroplast)
   Genes: Cre12.g530600.t1.1 or (Cre12.g530650.t1.1 or Cre12.g530650.t2.1)

16. glutamate synthase (NADH), EC 1.4.1.14
   2-Oxoglutarate + L-Glutamine + H+ + NADH → 2 L-Glutamate + NAD+  (chloroplast)
   Genes: Cre13.g592200.t1.2

17. glutamate dehydrogenase, EC 1.4.1.2, 1.4.1.3, 1.4.1.4
   L-Glutamate + H2O + NAD+ → 2-Oxoglutarate + H+ + NADH + Ammonium  (chloroplast)

18. glutamate synthase (NADPH), EC 1.4.1.13
   2-Oxoglutarate + L-Glutamine + H+ + NADPH → 2 L-Glutamate + NADP+  (chloroplast)
   Genes: Cre13.g592200.t1.2

19. glutamate dehydrogenase [NAD(P)+], EC 1.4.1.13, 1.4.1.3, 1.4.1.4
   L-Glutamate + H2O + NADP+ → 2-Oxoglutarate + H+ + NADPH + Ammonium  (chloroplast)